One subsystem of protein (wtscott31/megasphaera-mjr8396c-gem), a genome-scale metabolic model of Bifidobacterium adolescentis: 23 reactions and 8 genes.

- ATP + Acetate <-> ADP + Acetylphosphate in the cytosol. ATP:acetate phosphotransferase (EC 2.7.2.1), encoded by WP_038444274.1 or WP_038444394.1.
- Phosphate + Acetyl-CoA <-> CoA + Acetylphosphate in the cytosol. acetyl-CoA:phosphate acetyltransferase (EC 2.3.1.8), encoded by WP_038444392.1.
- NAD + Ethanol <-> H+ + NADH + Acetaldehyde in the cytosol. Ethanol:NAD+ oxidoreductase (EC 1.1.1.1), encoded by WP_003808254.1 or WP_038444075.1.
- NAD + CoA + Acetaldehyde <-> H+ + NADH + Acetyl-CoA in the cytosol. acetaldehyde:NAD+ oxidoreductase (CoA-acetylating) (EC 1.2.1.10), encoded by WP_038444075.1.
- NAD + Glycerol <-> H+ + NADH + D-Glyceraldehyde in the cytosol. Glycerol:NAD+ oxidoreductase (EC 1.1.1.1), encoded by WP_003808254.1 or WP_034984259.1 or WP_038444075.1 or WP_038445184.1 or WP_038445431.1.
- NAD + CoA + Butanal <-> H+ + NADH + Butyryl-CoA in the cytosol. butanal:NAD+ oxidoreductase (CoA-acylating) (EC 1.2.1.10), encoded by WP_038444075.1.
- ATP + Propionate <-> ADP + Propionyl phosphate in the cytosol. ATP:propanoate phosphotransferase (EC 2.7.2.15, 2.7.2.1), encoded by WP_038444274.1 or WP_038444394.1.
- NAD + Retinol <-> H+ + NADH + Retinal in the cytosol. Retinol:NAD+ oxidoreductase (EC 1.1.1.1), encoded by WP_003808254.1 or WP_038444075.1.
- NADH + Mevaldate -> NAD + Mevalonic acid in the cytosol. (R)-Mevalonate:NAD+ oxidoreductase (EC 1.1.1.1), encoded by WP_003808254.1 or WP_038444075.1.
- H+ + NADH + Propanal <-> NAD + Optal in the cytosol. Propane-1,3-diol:NAD+ 1-oxidoreductase (EC 1.1.1.1), encoded by WP_003808254.1 or WP_038444075.1.
- NAD + 2-phenylethanol <-> H+ + NADH + alpha-Tolualdehyde in the cytosol. Phenylethylalcohol:NAD+ oxidoreductase (EC 1.1.1.1), encoded by WP_003808254.1 or WP_038444075.1.
- NAD + Tyrosol <-> H+ + NADH + 4-Hydroxyphenylacetaldehyde in the cytosol. 4-Hydroxyphenylethanol:NAD+ oxidoreductase (EC 1.1.1.1), encoded by WP_003808254.1 or WP_038444075.1.
- NAD + 5beta-Cholestane-3alpha,7alpha,26-triol <-> H+ + NADH + 3alpha,7alpha-Dihydroxy-5beta-cholestan-26-al in the cytosol. rxn03282 (EC 1.1.1.1), encoded by WP_003808254.1 or WP_038444075.1.
- NAD + 3,4-Dihydroxyphenylethyleneglycol <-> H+ + NADH + 3,4-Dihydroxymandelaldehyde in the cytosol. 3,4-Dihydroxyphenylethyleneglycol:NAD+ oxidoreductase (EC 1.1.1.1), encoded by WP_003808254.1 or WP_038444075.1.
- NAD + Isoamyl alcohol <-> H+ + NADH + 3-Methylbutanal in the cytosol. 3-Methylbutanol:NAD(P) oxidoreductase (EC 1.1.1.1), encoded by WP_003808254.1 or WP_038444075.1.
- NAD + 1-Naphthalenemethanol <-> H+ + NADH + 1-Naphthaldehyde in the cytosol. 1-hydroxymethylnaphthalene:NAD+ oxidoreductase (EC 1.1.1.1), encoded by WP_003808254.1 or WP_038444075.1.
- NAD + (2-Naphthyl)methanol <-> H+ + NADH + 2-Naphthaldehyde in the cytosol. (2-naphthyl)methanol:NAD+ oxidoreductase (EC 1.1.1.1), encoded by WP_003808254.1 or WP_038444075.1.
- H+ + NADH + Chloral hydrate -> H2O + NAD + Trichloroethanol in the cytosol. Trichloroethanol:NAD+ oxidoreductase (EC 1.1.1.1), encoded by WP_003808254.1 or WP_038444075.1.
- H+ + NADH + Aldophosphamide <-> NAD + Alcophosphamide in the cytosol. alcophosphamide:NAD+ oxidoreductase (EC 1.1.1.1), encoded by WP_003808254.1 or WP_038444075.1.
- NAD + 2-Phenyl-1,3-propanediol monocarbamate <-> H+ + NADH + 3-Carbamoyl-2-phenylpropionaldehyde in the cytosol. 2-phenyl-1,3-propanediol monocarbamate:NAD+ oxidoreductase (EC 1.1.1.1), encoded by WP_003808254.1 or WP_038444075.1.
- NAD + 4-Hydroxy-5-phenyltetrahydro-1,3-oxazin-2-one <-> H+ + NADH + 5-Phenyl-1,3-oxazinane-2,4-dione in the cytosol. 4-hydroxy-5-phenyltetrahydro-1,3-oxazin-2-one:NAD+ oxidoreductase (EC 1.1.1.1), encoded by WP_003808254.1 or WP_038444075.1.
- NAD + trans-3-Chloro-2-propene-1-ol <-> H+ + NADH + 3-Chloroallyl aldehyde in the cytosol. trans-3-Chloro-2-propene-1-ol:NAD+ oxidoreductase (EC 1.1.1.1), encoded by WP_003808254.1 or WP_038444075.1.
- NAD + cis-3-Chloro-2-propene-1-ol <-> H+ + NADH + cis-3-Chloroallyl aldehyde in the cytosol. cis-3-Chloro-2-propene-1-ol:NAD+ oxidoreductase (EC 1.1.1.1), encoded by WP_003808254.1 or WP_038444075.1.

Subsystem: acetylene degradation